# Cardiolipin Biosynthesis CL(a-13:0/a-17:0/19:0/25:0) (PW371945)

Organism: Homo sapiens
Category: Metabolic

## Summary
Cardiolipin (CL) is an important component of the inner mitochondrial membrane where it constitutes about 20% of the total lipid composition. It is essential for the optimal function of numerous enzymes that are involved in mitochondrial energy metabolism (Wikipedia). Cardiolipin biosynthesis occurs mainly in the mitochondria, but there also exists an alternative synthesis route for CDP-diacylglycerol that takes place in the endoplasmic reticulum. This second route may supplement this pathway. All membrane-localized enzymes are coloured dark green in the image. First, dihydroxyacetone phosphate (or glycerone phosphate) from glycolysis is used by the cytosolic enzyme glycerol-3-phosphate dehydrogenase [NAD(+)] to synthesize sn-glycerol 3-phosphate. Second, the mitochondrial outer membrane enzyme glycerol-3-phosphate acyltransferase esterifies an acyl-group to the sn-1 position of sn-glycerol 3-phosphate to form 1-acyl-sn-glycerol 3-phosphate (lysophosphatidic acid or LPA). Third, the enzyme 1-acyl-sn-glycerol-3-phosphate acyltransferase converts LPA into phosphatidic acid (PA or 1,2-diacyl-sn-glycerol 3-phosphate) by esterifying an acyl-group to the sn-2 position of the glycerol backbone. PA is then transferred to the inner mitochondrial membrane to continue cardiolipin synthesis. Fourth, magnesium-dependent phosphatidate cytidylyltransferase catalyzes the conversion of PA into CDP-diacylglycerol. Fifth, CDP-diacylglycerol--glycerol-3-phosphate 3-phosphatidyltransferase synthesizes phosphatidylglycerophosphate (PGP). Sixth, phosphatidylglycerophosphatase and protein-tyrosine phosphatase dephosphorylates PGP to form phosphatidylglycerol (PG). Last, cardiolipin synthase catalyzes the synthesis of cardiolipin by transferring a phosphatidyl group from a second CDP-diacylglycerol to PG. It requires a divalent metal cation cofactor.

## Reactions among these elements
1. Dihydroxyacetone phosphate + NADH => Glycerol 3-phosphate + NAD; enzyme: Glycerol-3-phosphate dehydrogenase [NAD(+)], cytoplasmic (GPD1)
2. Anteisotridecanoyl-CoA + Glycerol 3-phosphate => Coenzyme A + LysoPA(a-13:0/0:0); enzyme: Glycerol-3-phosphate acyltransferase (GPAM)
3. LysoPA(a-13:0/0:0) + Anteisoheptadecanoyl-CoA => PA(a-13:0/a-17:0) + Coenzyme A; enzyme: 1-Acyl-sn-glycerol-3-phosphate acyltransferase epsilon (AGPAT5)
4. Cytidine triphosphate + PA(a-13:0/a-17:0) => Pyrophosphate + CDP-DG(a-13:0/a-17:0); enzyme: Phosphatidate cytidylyltransferase 2 (CDS2)
5. CDP-DG(a-13:0/a-17:0) + Glycerol 3-phosphate => PGP(a-13:0/a-17:0) + Cytidine monophosphate; enzyme: CDP-diacylglycerol--glycerol-3-phosphate 3-phosphatidyltransferase, mitochondrial (PGS1)

## Proteins
Glycerol-3-phosphate dehydrogenase [NAD(+)], cytoplasmic (GPD1, P21695); 1-Acyl-sn-glycerol-3-phosphate acyltransferase epsilon (AGPAT5, Q9NUQ2); Phosphatidate cytidylyltransferase 2 (CDS2, O95674); CDP-diacylglycerol--glycerol-3-phosphate 3-phosphatidyltransferase, mitochondrial (PGS1, Q32NB8); Phosphatidylglycerophosphatase and protein-tyrosine phosphatase 1 (PTPMT1, Q8WUK0); Cardiolipin synthase (CRLS1, Q9UJA2); Glycerol-3-phosphate acyltransferase

## Genes in the diagram
GPAM

## Metabolites
Anteisoheptadecanoyl-CoA; Anteisotridecanoyl-CoA; CDP-DG(a-13:0/a-17:0); Coenzyme A; Cytidine monophosphate; Cytidine triphosphate; Dihydroxyacetone phosphate; Glycerol 3-phosphate; Hydrogen Ion; LysoPA(a-13:0/0:0); NAD; NADH; PA(a-13:0/a-17:0); PG(16:0/16:0); PGP(a-13:0/a-17:0); Phosphate; Pyrophosphate; Water

## References
PMID 16678169, PMID 21173190, PMID 22409430, PMID 16460752